A KEGG organism pathway
Organism: Agrococcus sp. Marseille-Q4369 (Prokaryotes > Bacteria > Actinomycetota > Agrococcus)
Derived from the reference map by orthology, which does not show that the pathway is active here.

Reactions
Phosphatidate => CDP-diacylglycerol. CTP + Phosphatidate <=> Diphosphate + CDP-diacylglycerol (R01799, EC 2.7.7.41). Catalysed by phosphatidate cytidylyltransferase: JSQ78_01050.
1,2-Diacyl-sn-glycerol => Phosphatidate. ATP + 1,2-Diacyl-sn-glycerol <=> ADP + Phosphatidate (R02240, EC 2.7.1.107). Catalysed by diacylglycerol kinase (ATP): JSQ78_13160.
sn-Glycero-3-phosphocholine => sn-Glycerol 3-phosphate + Choline. sn-Glycero-3-phosphocholine + H2O <=> Choline + sn-Glycerol 3-phosphate (R01030, EC 3.1.4.46). Catalysed by glycerophosphoryl diester phosphodiesterase: JSQ78_02760, JSQ78_06670.
sn-Glycerol 3-phosphate <=> Glycerone phosphate. sn-Glycerol 3-phosphate + NAD+ <=> Glycerone phosphate + NADH + H+ (R00842, EC 1.1.1.94). Catalysed by glycerol-3-phosphate dehydrogenase (NAD(P)+): JSQ78_13195.
1-Acyl-sn-glycerol 3-phosphate => Phosphatidate. Phosphatidate + CoA <=> 1-Acyl-sn-glycerol 3-phosphate + Acyl-CoA (R02241, EC 2.3.1.51). Catalysed by 1-acyl-sn-glycerol-3-phosphate acyltransferase: JSQ78_03880.
sn-Glycerol 3-phosphate <=> Glycerone phosphate. sn-Glycerol 3-phosphate + NADP+ <=> Glycerone phosphate + NADPH + H+ (R00844, EC 1.1.1.94). Catalysed by glycerol-3-phosphate dehydrogenase (NAD(P)+): JSQ78_13195.
sn-Glycerol 3-phosphate <=> Glycerone phosphate. sn-Glycerol 3-phosphate + FAD <=> Glycerone phosphate + FADH2 (R00848, EC 1.1.5.3). Catalysed by glycerol-3-phosphate dehydrogenase: JSQ78_06725.
sn-Glycerol 3-phosphate => CDP-glycerol. CTP + sn-Glycerol 3-phosphate <=> Diphosphate + CDP-glycerol (R00856, EC 2.7.7.39). Catalysed by glycerol-3-phosphate cytidylyltransferase: JSQ78_00685.
sn-Glycero-3-phosphoethanolamine => Ethanolamine + sn-Glycerol 3-phosphate. sn-Glycero-3-phosphoethanolamine + H2O <=> Ethanolamine + sn-Glycerol 3-phosphate (R01470, EC 3.1.4.46). Catalysed by glycerophosphoryl diester phosphodiesterase: JSQ78_02760, JSQ78_06670.
CDP-diacylglycerol => Phosphatidylglycerophosphate. CDP-diacylglycerol + sn-Glycerol 3-phosphate <=> CMP + Phosphatidylglycerophosphate (R01801, EC 2.7.8.5). Catalysed by CDP-diacylglycerol---glycerol-3-phosphate 3-phosphatidyltransferase: pgsA (JSQ78_04460).
CDP-diacylglycerol + Phosphatidylglycerol => Cardiolipin. Phosphatidylglycerol + CDP-diacylglycerol <=> Cardiolipin + CMP (R02030, EC 2.7.8.41). Catalysed by cardiolipin synthase (CMP-forming): JSQ78_13470.
Phosphatidylglycerol => Cardiolipin. 2 Phosphatidylglycerol <=> Cardiolipin + Glycerol (R07390, EC 2.7.8.-). Catalysed by cardiolipin synthase A/B: JSQ78_11445.

This pathway is Glycerophospholipid metabolism - Agrococcus sp. Marseille-Q4369.
KEGG pathway agro00564
Class: Metabolism > Lipid metabolism
